model_Cparapsilosis_Clean (Jeong-Ih-Shin/polymicrobial-otitis-gem): genome-scale metabolic model of an organism or community that the file does not name
File iDC1003.xml in the GitHub repository Jeong-Ih-Shin/polymicrobial-otitis-gem.

The model has 2162 reactions, 1637 metabolites and 1003 genes. Metabolites by compartment: cytoplasmic 1043, extracellular 341, mitochondria 168, peroxisome 71, endoplasmic_reticulum 14.

Subsystems (reactions, genes):
- Transporters pathway: 536, 294
- Drains pathway: 358, 0
- Reactions with no subsystem: 147, 127
- Biosynthesis of amino acids: 112, 102
- Carbon metabolism: 86, 104
- Fatty acid metabolism: 82, 44
- Purine metabolism: 78, 61
- Pyrimidine metabolism: 64, 30
- Fatty acid biosynthesis: 57, 28
- 2-Oxocarboxylic acid metabolism: 50, 31
- Cysteine and methionine metabolism: 46, 43
- Glycerophospholipid metabolism: 42, 53
- Glycine, serine and threonine metabolism: 37, 36
- Tyrosine metabolism: 34, 21
- Folate biosynthesis: 30, 14
- Steroid biosynthesis: 29, 14
- Alanine, aspartate and glutamate metabolism: 28, 33
- Pyruvate metabolism: 28, 37
- Biosynthesis of unsaturated fatty acids: 28, 22
- One carbon pool by folate: 27, 16
- Glycolysis / Gluconeogenesis: 26, 36
- Amino sugar and nucleotide sugar metabolism: 25, 23
- Arginine and proline metabolism: 24, 21
- Glutathione metabolism: 23, 25
- Tryptophan metabolism: 23, 21
- Spontaneous: 23, 8
- Phenylalanine, tyrosine and tryptophan biosynthesis: 23, 21
- Fatty acid elongation: 23, 14
- Ubiquinone and other terpenoid-quinone biosynthesis: 23, 16
- Carbon fixation pathways in prokaryotes: 22, 25
- Nicotinate and nicotinamide metabolism: 22, 17
- Sphingolipid metabolism: 21, 23
- Inositol phosphate metabolism: 21, 16
- Glyoxylate and dicarboxylate metabolism: 21, 28
- Citrate cycle (TCA cycle): 20, 18
- Aminoacyl-tRNA biosynthesis: 20, 35
- Pentose phosphate pathway: 20, 20
- Fructose and mannose metabolism: 20, 18
- Valine, leucine and isoleucine biosynthesis: 20, 12
- Methane metabolism: 19, 26
- Glycerolipid metabolism: 19, 30
- Arginine biosynthesis: 18, 26
- Pantothenate and CoA biosynthesis: 17, 19
- Fatty acid degradation: 17, 23
- Carbon fixation in photosynthetic organisms: 17, 16
- Arachidonic acid metabolism: 16, 3
- Porphyrin and chlorophyll metabolism: 16, 14
- Starch and sucrose metabolism: 16, 24
- Propanoate metabolism: 15, 24
- Lysine degradation: 15, 17
- Terpenoid backbone biosynthesis: 14, 17
- Lysine biosynthesis: 14, 10
- beta-Alanine metabolism: 13, 21
- Riboflavin metabolism: 13, 18
- Galactose metabolism: 13, 15
- Cyanoamino acid metabolism: 13, 10
- Thiamine metabolism: 13, 18
- Histidine metabolism: 12, 11
- Phenylalanine metabolism: 11, 19
- Vitamin B6 metabolism: 11, 8
- Valine, leucine and isoleucine degradation: 11, 13
- Pentose and glucuronate interconversions: 10, 18
- Biomass Pathway: 10, 0
- Butanoate metabolism: 10, 19
- Nitrogen metabolism: 9, 10
- Selenocompound metabolism: 9, 7
- Ubiquinone-9 Biosynthesis: 9, 5
- alpha-Linolenic acid metabolism: 8, 13
- Sulfur metabolism: 8, 12
- Biotin metabolism: 7, 6
- Oxidative Phosphorylation: 7, 8
- Ether lipid metabolism: 7, 10
- Lipoic acid metabolism: 7, 3
- D-Glutamine and D-glutamate metabolism: 6, 13
- Taurine and hypotaurine metabolism: 5, 5
- Streptomycin biosynthesis: 4, 6
- N-Glycan biosynthesis: 4, 4
- Isoquinoline alkaloid biosynthesis: 4, 11
- Glucosinolate biosynthesis: 4, 2
- Ascorbate and aldarate metabolism: 4, 6
- Sesquiterpenoid and triterpenoid biosynthesis: 3, 2
- Carbapenem biosynthesis: 2, 2
- Monobactam biosynthesis: 2, 2
- Atrazine degradation: 2, 1
- Synthesis and degradation of ketone bodies: 2, 5
- Benzoxazinoid biosynthesis: 1, 2
- Non enzymatic: 1, 0
- Carotenoid biosynthesis: 1, 1
- Prodigiosin biosynthesis: 1, 1
- Aflatoxin biosynthesis: 1, 2
- Novobiocin biosynthesis: 1, 7
- Phenazine biosynthesis: 1, 2
- Neomycin, kanamycin and gentamicin biosynthesis: 1, 3

Biomass reaction 0.060 e-RNA + 0.382 e-Carbohydrate + 0.004 e-DNA + 0.507 e-Protein + 0.1 e-Cofactor + 0.038 e-Lipid => 1 e-Biomass: 0.0377 e-Lipid_e-Lipid + 25.65 C00002_ATP + 0.0038 e-DNA_e-DNA + 0.3822 e-Carbohydrate_e-Carbohydrate + 0.0602 e-RNA_e-RNA + 0.5065 e-Protein_e-Protein + 0.0096 e-Cofactor_e-Cofactor + 25.65 C00001 => 25.65 C00008_ADP + e-Biomass_e-Biomass + 25.65 C00009_Orthophosphate